A KEGG organism pathway
Organism: Streptococcus agalactiae NGBS572 (Prokaryotes > Bacteria > Bacilli > Streptococcus)
Derived from the reference map by orthology, which does not show that the pathway is active here.

## Reaction sequence 1
Step 1: Pyruvate + Thiamin diphosphate => 2-(alpha-Hydroxyethyl)thiamine diphosphate. Pyruvate + Thiamin diphosphate <=> 2-(alpha-Hydroxyethyl)thiamine diphosphate + CO2 (R00014, EC 1.2.4.1). Catalysed by pyruvate dehydrogenase E1 component subunit alpha: EN73_04825; pyruvate dehydrogenase E1 component subunit beta: EN73_04830.
Step 2: 2-(alpha-Hydroxyethyl)thiamine diphosphate + Enzyme N6-(lipoyl)lysine <=> [Dihydrolipoyllysine-residue acetyltransferase] S-acetyldihydrolipoyllysine + Thiamin diphosphate (R03270, EC 1.2.4.1). Catalysed by pyruvate dehydrogenase E1 component subunit alpha: EN73_04825; pyruvate dehydrogenase E1 component subunit beta: EN73_04830.
Step 3: [Dihydrolipoyllysine-residue acetyltransferase] S-acetyldihydrolipoyllysine <=> Acetyl-CoA + Enzyme N6-(dihydrolipoyl)lysine. Acetyl-CoA + Enzyme N6-(dihydrolipoyl)lysine <=> CoA + [Dihydrolipoyllysine-residue acetyltransferase] S-acetyldihydrolipoyllysine (R02569, EC 2.3.1.12). Catalysed by pyruvate dehydrogenase E2 component (dihydrolipoyllysine-residue acetyltransferase): EN73_04835.
* Alternative to steps 1-3: Pyruvate => Acetyl-CoA. Pyruvate + CoA + NAD+ <=> Acetyl-CoA + CO2 + NADH + H+ (R00209, EC 1.2.1.104). Catalysed by pyruvate dehydrogenase E1 component subunit alpha: EN73_04825; pyruvate dehydrogenase E1 component subunit beta: EN73_04830; dihydrolipoyl dehydrogenase: EN73_04840; pyruvate dehydrogenase E2 component (dihydrolipoyllysine-residue acetyltransferase): EN73_04835.
Step 4: Enzyme N6-(dihydrolipoyl)lysine <=> Enzyme N6-(lipoyl)lysine. Enzyme N6-(dihydrolipoyl)lysine + NAD+ <=> Enzyme N6-(lipoyl)lysine + NADH + H+ (R07618, EC 1.8.1.4). Catalysed by dihydrolipoyl dehydrogenase: EN73_04840.

## Reaction sequence 2
Step 1: Acetyl-CoA <=> Acetyl phosphate. Acetyl-CoA + Orthophosphate <=> CoA + Acetyl phosphate (R00230, EC 2.3.1.8). Catalysed by phosphate acetyltransferase: eutD (EN73_05640).
Step 2: Acetyl phosphate <=> Acetate. ATP + Acetate <=> ADP + Acetyl phosphate (R00315, EC 2.7.2.1). Catalysed by acetate kinase: EN73_01125.

## Reaction sequence 3 (genes listed for only part of it)
Step 1: Phosphoenolpyruvate => Oxaloacetate. Orthophosphate + Oxaloacetate <=> H2O + Phosphoenolpyruvate + CO2 (R00345, EC 4.1.1.31). Catalysed by phosphoenolpyruvate carboxylase: EN73_04240.
Step 2: Oxaloacetate <=> (S)-Malate. Reaction R00343. No gene is listed for this step.
Step 3: (S)-Malate <=> Pyruvate + CO2. Reaction R00216. No gene is listed for this step.
Step 4: Pyruvate <=> Phosphoenolpyruvate. ATP + Pyruvate + Orthophosphate <=> AMP + Phosphoenolpyruvate + Diphosphate (R00206, EC 2.7.9.1). Catalysed by pyruvate, orthophosphate dikinase: EN73_08180.

## Further reactions
* Phosphoenolpyruvate => Pyruvate. ATP + Pyruvate <=> ADP + Phosphoenolpyruvate (R00200, EC 2.7.1.40). Catalysed by pyruvate kinase: EN73_05010.
* Acetyl phosphate => Acetate. Acetyl phosphate + H2O <=> Acetate + Orthophosphate (R00317, EC 3.6.1.7). Catalysed by acylphosphatase: EN73_07880.
* Acetyl-CoA + Formate <=> Pyruvate. Acetyl-CoA + Formate <=> CoA + Pyruvate (R00212, EC 2.3.1.54). Catalysed by formate C-acetyltransferase: EN73_08470.
* Acetyl-CoA => Acetoacetyl-CoA. 2 Acetyl-CoA <=> CoA + Acetoacetyl-CoA (R00238, EC 2.3.1.9). Catalysed by acetyl-CoA C-acetyltransferase: EN73_02795.
* (S)-Malate <=> Pyruvate. (S)-Malate + NAD+ <=> Pyruvate + CO2 + NADH + H+ (R00214, EC 1.1.1.38). Catalysed by malate dehydrogenase (oxaloacetate-decarboxylating): EN73_09160.
* Acetyl-CoA => Malonyl-CoA. ATP + Acetyl-CoA + HCO3- <=> ADP + Orthophosphate + Malonyl-CoA (R00742, EC 6.4.1.2). Catalysed by acetyl-CoA carboxylase, biotin carboxylase subunit: EN73_02050; acetyl-CoA carboxylase carboxyl transferase subunit alpha: EN73_02060; acetyl-CoA carboxylase carboxyl transferase subunit beta: EN73_02055; acetyl-CoA carboxylase biotin carboxyl carrier protein: EN73_02040.
* (R)-Lactate <=> Pyruvate. (R)-Lactate + NAD+ <=> Pyruvate + NADH + H+ (R00704, EC 1.1.1.28). Catalysed by D-lactate dehydrogenase: EN73_03920.
* Phosphoenolpyruvate => Pyruvate. Nucleoside triphosphate + Pyruvate <=> NDP + Phosphoenolpyruvate (R02320, EC 2.7.1.40). Catalysed by pyruvate kinase: EN73_05010.
* (S)-Lactate <=> Pyruvate. (S)-Lactate + NAD+ <=> Pyruvate + NADH + H+ (R00703, EC 1.1.1.27). Catalysed by L-lactate dehydrogenase: EN73_05090, EN73_00885.
* Acetaldehyde <=> Acetyl-CoA. Acetaldehyde + CoA + NAD+ <=> Acetyl-CoA + NADH + H+ (R00228, EC 1.2.1.10). Catalysed by acetaldehyde dehydrogenase / alcohol dehydrogenase: EN73_00440.
* Ethanol <=> Acetaldehyde. Ethanol + NAD+ <=> Acetaldehyde + NADH + H+ (R00754, EC 1.1.1.1). Catalysed by acetaldehyde dehydrogenase / alcohol dehydrogenase: EN73_00440; alcohol dehydrogenase, propanol-preferring: adhP (EN73_00445).
* (R)-S-Lactoylglutathione => (R)-Lactate. (R)-S-Lactoylglutathione + H2O <=> Glutathione + (R)-Lactate (R01736, EC 3.1.2.6). Catalysed by hydroxyacylglutathione hydrolase: EN73_03070.
* (R)-S-Lactoylglutathione <=> Methylglyoxal. (R)-S-Lactoylglutathione <=> Glutathione + Methylglyoxal (R02530, EC 4.4.1.5). Catalysed by lactoylglutathione lyase: EN73_07295, EN73_07580.

This pathway is Pyruvate metabolism - Streptococcus agalactiae NGBS572.
KEGG pathway sagg00620
Class: Metabolism > Carbohydrate metabolism

## Modules complete in this genome
* Phosphate acetyltransferase-acetate kinase pathway, acetyl-CoA => acetate (M00579)
* Pyruvate oxidation, pyruvate => acetyl-CoA (M00307)
